Model Exported from COBRA Toolbox (SBRCNottingham/CnecatorGSM): Glycine, serine and threonine metabolism
Organism: Cupriavidus necator H16
14 reactions and 13 genes.
The model file names no subsystems; reactions are grouped by the subsystem or pathway that their identifiers have in BiGG, VMH, KEGG or MetaCyc, so a group may be only a fragment of its pathway.

1. PHOSPHASERSYN-RXN_C14 (PHOSPHASERSYN_RXN_C14), EC 2.7.8.8
   M CDPDIACYLGLYCEROL C14 + L-serine -> CMP + M L 1 PHOSPHATIDYL SERINE C14 + H+  (cytosol)
   Genes: h16_B1122 [H16_B1122] or pssA [H16_A1039]

2. HOMOSERKIN-RXN (HOMOSERKIN_RXN), EC 2.7.1.39
   ATP + L-homoserine <-> O-phospho-L-homoserine + ADP + H+  (cytosol)
   Genes: thrB [H16_A2744]

3. HOMOSERDEHYDROG-RXN-(NADP) (HOMOSERDEHYDROG_RXN_NADP), EC 1.1.1.3
   L-aspartate 4-semialdehyde + H+ + NADPH -> L-homoserine + NADP+  (cytosol)
   Genes: thrA [H16_A2266]

4. PGLYCDEHYDROG-RXN (PGLYCDEHYDROG_RXN), EC 1.1.1.95
   3-phospho-D-glycerate + NAD+ <-> NADH + 3-phosphooxypyruvate + H+  (cytosol)
   Genes: serA4 [H16_B0824] or serA2 [H16_B0347] or serA1 [H16_A3712] or serA6 [H16_B1819] or serA5 [H16_B0841] or serA3 [H16_B0466] or h16_A0185 [H16_A0185]

5. PSERTRANSAM-RXN (PSERTRANSAM_RXN), EC 2.6.1.52
   3-phosphooxypyruvate + L-glutamate -> O-phospho-L-serine + 2-oxoglutarate  (cytosol)
   Genes: serC [H16_A0791]

6. PHOSPHASERSYN-RXN_C17 (PHOSPHASERSYN_RXN_C17), EC 2.7.8.8
   L-serine + M CDPDIACYLGLYCEROL C17 -> CMP + M L 1 PHOSPHATIDYL SERINE C17 + H+  (cytosol)
   Genes: h16_B1122 [H16_B1122] or pssA [H16_A1039]

7. PHOSPHASERSYN-RXN_C12 (PHOSPHASERSYN_RXN_C12), EC 2.7.8.8
   M CDPDIACYLGLYCEROL C12 + L-serine -> CMP + M L 1 PHOSPHATIDYL SERINE C12 + H+  (cytosol)
   Genes: h16_B1122 [H16_B1122] or pssA [H16_A1039]

8. PHOSPHASERSYN-RXN_C16 (PHOSPHASERSYN_RXN_C16), EC 2.7.8.8
   M CDPDIACYLGLYCEROL C16 + L-serine -> CMP + H+ + M L 1 PHOSPHATIDYL SERINE C16  (cytosol)
   Genes: h16_B1122 [H16_B1122] or pssA [H16_A1039]

9. PHOSPHASERSYN-RXN_C181 (PHOSPHASERSYN_RXN_C181), EC 2.7.8.8
   M CDPDIACYLGLYCEROL C18 1 + L-serine -> CMP + H+ + M L 1 PHOSPHATIDYL SERINE C18 1  (cytosol)
   Genes: h16_B1122 [H16_B1122] or pssA [H16_A1039]

10. GLYOHMETRANS-RXN (GLYOHMETRANS_RXN), EC 2.1.2.1
   5,6,7,8-tetrahydrofolate + L-serine <-> H2O + glycine + 5,10-methylenetetrahydropteroyl mono-L-glutamate  (cytosol)
   Genes: glyA [H16_A2834]

11. PHOSPHASERSYN-RXN_C18 (PHOSPHASERSYN_RXN_C18), EC 2.7.8.8
   M CDPDIACYLGLYCEROL C18 + L-serine -> M L 1 PHOSPHATIDYL SERINE C18 + CMP + H+  (cytosol)
   Genes: h16_B1122 [H16_B1122] or pssA [H16_A1039]

12. PHOSPHASERSYN-RXN_C161 (PHOSPHASERSYN_RXN_C161), EC 2.7.8.8
   M CDPDIACYLGLYCEROL C16 1 + L-serine -> CMP + M L 1 PHOSPHATIDYL SERINE C16 1 + H+  (cytosol)
   Genes: h16_B1122 [H16_B1122] or pssA [H16_A1039]

13. PHOSPHASERSYN-RXN_C15 (PHOSPHASERSYN_RXN_C15), EC 2.7.8.8
   M CDPDIACYLGLYCEROL C15 + L-serine -> CMP + M L 1 PHOSPHATIDYL SERINE C15 + H+  (cytosol)
   Genes: h16_B1122 [H16_B1122] or pssA [H16_A1039]

14. PHOSPHASERSYN-RXN_C171 (PHOSPHASERSYN_RXN_C171), EC 2.7.8.8
   M CDPDIACYLGLYCEROL C17 1 + L-serine -> CMP + H+ + M L 1 PHOSPHATIDYL SERINE C17 1  (cytosol)
   Genes: h16_B1122 [H16_B1122] or pssA [H16_A1039]